Cardiolipin Biosynthesis CL(15:0/i-21:0/23:0/a-25:0) (SMP0279966)

Organism: Mus musculus
Category: Metabolite Pathway / Metabolic

Summary
Cardiolipin (CL) is an important component of the inner mitochondrial membrane where it constitutes about 20% of the total lipid composition. It is essential for the optimal function of numerous enzymes that are involved in mitochondrial energy metabolism (Wikipedia). Cardiolipin biosynthesis occurs mainly in the mitochondria, but there also exists an alternative synthesis route for CDP-diacylglycerol that takes place in the endoplasmic reticulum. This second route may supplement this pathway. All membrane-localized enzymes are coloured dark green in the image. First, dihydroxyacetone phosphate (or glycerone phosphate) from glycolysis is used by the cytosolic enzyme glycerol-3-phosphate dehydrogenase [NAD(+)] to synthesize sn-glycerol 3-phosphate. Second, the mitochondrial outer membrane enzyme glycerol-3-phosphate acyltransferase esterifies an acyl-group to the sn-1 position of sn-glycerol 3-phosphate to form 1-acyl-sn-glycerol 3-phosphate (lysophosphatidic acid or LPA). Third, the enzyme 1-acyl-sn-glycerol-3-phosphate acyltransferase converts LPA into phosphatidic acid (PA or 1,2-diacyl-sn-glycerol 3-phosphate) by esterifying an acyl-group to the sn-2 position of the glycerol backbone. PA is then transferred to the inner mitochondrial membrane to continue cardiolipin synthesis. Fourth, magnesium-dependent phosphatidate cytidylyltransferase catalyzes the conversion of PA into CDP-diacylglycerol. Fifth, CDP-diacylglycerol--glycerol-3-phosphate 3-phosphatidyltransferase synthesizes phosphatidylglycerophosphate (PGP). Sixth, phosphatidylglycerophosphatase and protein-tyrosine phosphatase dephosphorylates PGP to form phosphatidylglycerol (PG). Last, cardiolipin synthase catalyzes the synthesis of cardiolipin by transferring a phosphatidyl group from a second CDP-diacylglycerol to PG. It requires a divalent metal cation cofactor.

References
PMID 3027100, PMID 3755721, PMID 3015943, PMID 1721057, PMID 16682971, PMID 16141072